One subsystem of Lactobacillus plantarum strain FlyG7.1.6 (Tjmoutinho/Lactobacillus), a genome-scale metabolic model of Lactiplantibacillus plantarum: 13 reactions and 17 genes.
The model file names no subsystems; reactions are grouped by the subsystem or pathway that their identifiers have in BiGG, VMH, KEGG or MetaCyc, so a group may be only a fragment of its pathway.

reaction | equation | compartment | EC | gene rule | PMID
Xylitol:NAD+ 2-oxidoreductase (D-xylulose-forming) | NAD + Xylitol <-> NADH + H+ + D-Lyxulose | cytosol | 1.1.1.9 | 1590_._618_._peg_._316 | -
D-xylose aldose-ketose-isomerase | Xylose <-> D-Lyxulose | cytosol | 5.3.1.5 | 1590_._618_._peg_._3173 | -
ATP:D-ribulose 5-phosphotransferase | ATP + D-Ribulose <-> ADP + H+ + D-Ribulose5-phosphate | cytosol | 2.7.1.16, 2.7.1.47 | 1590_._618_._peg_._2813 or 1590_._618_._peg_._1684 | -
UTP:alpha-D-glucose-1-phosphate uridylyltransferase | UTP + Glucose-1-phosphate <-> PPi + UDP-glucose | cytosol | 2.7.7.9 | 1590_._618_._peg_._599 | -
rxn05122 | H2O + Digalacturonate <-> 2 D-Galacturonate | cytosol | 3.2.1.67 | 1590_._618_._peg_._992 | -
2-Dehydro-3-deoxy-D-gluconate:NAD+ 5-oxidoreductase | NAD + 2-keto-3-deoxygluconate <-> NADH + H+ + 2,5-Diketo-3-deoxy-D-gluconate | cytosol | 1.1.1.125, 1.1.1.127 | 1590_._618_._peg_._2757 or 1590_._618_._peg_._2757 | -
ATP:L-xylulose 1-phosphotransferase | ATP + L-Lyxulose <-> ADP + H+ + L-Xylulose 1-phosphate | cytosol | 2.7.1.5 | 1590_._618_._peg_._2842 | -
L-xylulose 1-phosphate glycolaldehyde-lyase (glycerone-phosphate-forming) | L-Xylulose 1-phosphate <-> Glycerone-phosphate + Glycolaldehyde | cytosol | 4.1.2.19 | 1590_._618_._peg_._2553 or 1590_._618_._peg_._2808 | -
L-Arabitol:NADP+ 1-oxidoreductase | NADP + L-Lyxitol <-> NADPH + H+ + L-Arabinose | cytosol | 1.1.1.21 | 1590_._618_._peg_._1662 or 1590_._618_._peg_._2027 or 1590_._618_._peg_._3111 | -
L-Arabinose aldose-ketose-isomerase | L-Arabinose <-> L-Ribulose | cytosol | 5.3.1.4 | 1590_._618_._peg_._2811 or 1590_._618_._peg_._398 | -
ATP:L-ribulose 5-phosphotransferase | ATP + L-Ribulose <-> ADP + H+ + L-ribulose-5-phosphate | cytosol | 2.7.1.16 | 1590_._618_._peg_._2813 | -
L-ribulose-5-phosphate 4-epimerase | L-ribulose-5-phosphate <-> D-Xylulose5-phosphate | cytosol | 5.1.3.4 | 1590_._618_._peg_._2812 | -
L-ribulose-5-phosphate 3-epimerase | L-ribulose-5-phosphate <-> L-Xylulose 5-phosphate | cytosol | 5.-.-.-, 5.1.3.1, 5.1.3.22 | 1590_._618_._peg_._2744 | -

Genes: 1590_._618_._peg_._316, 1590_._618_._peg_._2812, 1590_._618_._peg_._2813, 1590_._618_._peg_._1684, 1590_._618_._peg_._2811, 1590_._618_._peg_._398, 1590_._618_._peg_._3173, 1590_._618_._peg_._599, 1590_._618_._peg_._992, 1590_._618_._peg_._2757, 1590_._618_._peg_._2842, 1590_._618_._peg_._2744, 1590_._618_._peg_._1662, 1590_._618_._peg_._2027, 1590_._618_._peg_._3111, 1590_._618_._peg_._2553, 1590_._618_._peg_._2808

Subsystem: Pentose and glucuronate interconversions